One subsystem of Lactobacillus casei strain Z11 (Tjmoutinho/Lactobacillus), a genome-scale metabolic model of Lacticaseibacillus casei: 20 reactions and 20 genes.
The model file names no subsystems; reactions are grouped by the subsystem or pathway that their identifiers have in BiGG, VMH, KEGG or MetaCyc, so a group may be only a fragment of its pathway.

1. ATP:L-aspartate 4-phosphotransferase, EC 2.7.2.4
   ATP + L-Aspartate <-> ADP + 4-Phospho-L-aspartate  (cytosol)
   Genes: 1582__SBML_DOTNSBML_DOT__peg_._1930 or 1582__SBML_DOTNSBML_DOT__peg_._2120

2. L-Aspartate-4-semialdehyde:NADP+ oxidoreductase (phosphorylating), EC 1.2.1.11
   NADPH + H+ + 4-Phospho-L-aspartate -> NADP + Phosphate + L-Aspartate4-semialdehyde  (cytosol)
   Genes: 1582__SBML_DOTNSBML_DOT__peg_._2118 or 1582__SBML_DOTNSBML_DOT__peg_._2118

3. L-Homoserine:NAD+ oxidoreductase, EC 1.1.1.3
   NAD + L-Homoserine <-> NADH + H+ + L-Aspartate4-semialdehyde  (cytosol)
   Genes: 1582__SBML_DOTNSBML_DOT__peg_._1929 or 1582__SBML_DOTNSBML_DOT__peg_._1929

4. L-Homoserine:NADP+ oxidoreductase, EC 1.1.1.3
   NADP + L-Homoserine <-> NADPH + H+ + L-Aspartate4-semialdehyde  (cytosol)
   Genes: 1582__SBML_DOTNSBML_DOT__peg_._1929 or 1582__SBML_DOTNSBML_DOT__peg_._1929

5. ATP:(R)-glycerate 3-phosphotransferase, EC 2.7.1.31
   ATP + Glycerate <-> ADP + H+ + 3-Phosphoglycerate  (cytosol)
   Genes: 1582__SBML_DOTNSBML_DOT__peg_._1645

6. 3-Phospho-D-glycerate:NAD+ 2-oxidoreductase, EC 1.1.1.95
   NAD + 3-Phosphoglycerate <-> NADH + H+ + 3-Phosphonooxypyruvate  (cytosol)
   Genes: 1582__SBML_DOTNSBML_DOT__peg_._521

7. D-Glycerate:NADP+ 2-oxidoreductase, EC 1.1.1.79, 1.1.1.81
   NADP + Glycerate <-> NADPH + H+ + Hydroxypyruvate  (cytosol)
   Genes: 1582__SBML_DOTNSBML_DOT__peg_._2874 or 1582__SBML_DOTNSBML_DOT__peg_._2874

8. D-Glycerate:NAD+ 2-oxidoreductase, EC 1.1.1.26, 1.1.1.29, 1.1.1.81
   NAD + Glycerate <-> NADH + H+ + Hydroxypyruvate  (cytosol)
   Genes: 1582__SBML_DOTNSBML_DOT__peg_._2874 or 1582__SBML_DOTNSBML_DOT__peg_._2874 or 1582__SBML_DOTNSBML_DOT__peg_._2874

9. ATP:L-homoserine O-phosphotransferase, EC 2.7.1.39
   ATP + L-Homoserine <-> ADP + H+ + O-Phospho-L-homoserine  (cytosol)
   Genes: 1582__SBML_DOTNSBML_DOT__peg_._1927

10. O-phospho-L-homoserine phosphate-lyase (adding water;L-threonine-forming), EC 4.2.3.1, 4.2.99.2
   H2O + O-Phospho-L-homoserine -> Phosphate + L-Threonine  (cytosol)
   Genes: 1582__SBML_DOTNSBML_DOT__peg_._1928

11. L-threonine ammonia-lyase (2-oxobutanoate-forming), EC 4.3.1.19
   L-Threonine -> NH3 + 2-Oxobutyrate  (cytosol)
   Genes: 1582__SBML_DOTNSBML_DOT__peg_._2190

12. rxn12191, EC 1.1.1.-, 1.1.1.1
   NADP + Choline <-> NADPH + H+ + Betaine aldehyde  (cytosol)
   Genes: 1582__SBML_DOTNSBML_DOT__peg_._185 or 1582__SBML_DOTNSBML_DOT__peg_._294

13. choline dehydrogenase, EC 1.1.1.1
   NAD + Choline <-> NADH + H+ + Betaine aldehyde  (cytosol)
   Genes: 1582__SBML_DOTNSBML_DOT__peg_._185 or 1582__SBML_DOTNSBML_DOT__peg_._294

14. L-cystathionine cysteine-lyase (deaminating; 2-oxobutanoate-forming), EC 4.4.1.1
   H2O + Cystathionine -> NH3 + L-Cysteine + 2-Oxobutyrate  (cytosol)
   Genes: 1582__SBML_DOTNSBML_DOT__peg_._1949

15. S-Adenosyl-L-methionine:glycine N-methyltransferase, EC 2.1.1.156, 2.1.1.162, 2.1.1.20
   S-Adenosyl-homocysteine + H+ + Sarcosine -> S-Adenosyl-L-methionine + Glycine  (cytosol)

16. 5,10-Methylenetetrahydrofolate:glycine hydroxymethyltransferase, EC 2.1.2.1
   H2O + Glycine + 5-10-Methylenetetrahydrofolate <-> L-Serine + Tetrahydrofolate  (cytosol)
   Genes: 1582__SBML_DOTNSBML_DOT__peg_._1169

17. L-serine ammonia-lyase, EC 4.2.1.13, 4.3.1.17, 4.3.1.19
   L-Serine -> NH3 + Pyruvate  (cytosol)
   Genes: 1582__SBML_DOTNSBML_DOT__peg_._1704 and 1582__SBML_DOTNSBML_DOT__peg_._1705

18. L-serine hydro-lyase [adding 1-C-(indol-3-yl)glycerol 3-phosphate; L-tryptophan and glyceraldehyde-3-phosphate-forming], EC 4.2.1.20
   L-Serine + Indoleglycerol phosphate -> H2O + L-Tryptophan + Glyceraldehyde3-phosphate  (cytosol)
   Genes: 1582__SBML_DOTNSBML_DOT__peg_._1665 and 1582__SBML_DOTNSBML_DOT__peg_._1666

19. S-aminomethyldihydrolipoylprotein:(6S)-tetrahydrofolate aminomethyltransferase (ammonia-forming), EC 2.1.2.10
   Tetrahydrofolate + S-Aminomethyldihydrolipoylprotein -> NH3 + 5-10-Methylenetetrahydrofolate + Dihydrolipolprotein  (cytosol)
   Genes: 1582__SBML_DOTNSBML_DOT__peg_._1186 or 1582__SBML_DOTNSBML_DOT__peg_._1760

20. dihydrolipoylprotein:NAD+ oxidoreductase, EC 1.8.1.4
   NAD + Dihydrolipolprotein <-> NADH + H+ + Lipoylprotein  (cytosol)
   Genes: 1582__SBML_DOTNSBML_DOT__peg_._1186 or 1582__SBML_DOTNSBML_DOT__peg_._1186

Subsystem: Glycine, serine and threonine metabolism